Pentose and glucuronate interconversions - Paenibacillus polymyxa SC2
KEGG pathway ppm00040
Organism: Paenibacillus polymyxa SC2 (Prokaryotes > Bacteria > Bacilli > Paenibacillus)
Genes are placed on KEGG's reference pathway by orthology. The organism may not use every step.
Class: Metabolism > Carbohydrate metabolism

Glucuronate degradation, glucuronate => pyruvate + glyceraldehyde-3P (module M00061, complete in this genome)
(1) D-Glucuronate <=> D-Fructuronate (R01482, EC 5.3.1.12). Catalysed by glucuronate isomerase: uxaC (PPSC2_10725).
(2) D-Fructuronate <=> D-Mannonate. D-Mannonate + NAD+ <=> D-Fructuronate + NADH + H+ (R02454, EC 1.1.1.57). Catalysed by fructuronate reductase: uxuB (PPSC2_12165).
(3) D-Mannonate <=> 2-Dehydro-3-deoxy-D-gluconate. D-Mannonate <=> 2-Dehydro-3-deoxy-D-gluconate + H2O (R05606, EC 4.2.1.8). Catalysed by mannonate dehydratase: uxuA (PPSC2_12170).
(4) 2-Dehydro-3-deoxy-D-gluconate <=> 2-Dehydro-3-deoxy-6-phospho-D-gluconate. ATP + 2-Dehydro-3-deoxy-D-gluconate <=> ADP + 2-Dehydro-3-deoxy-6-phospho-D-gluconate (R01541, EC 2.7.1.45). Catalysed by 2-dehydro-3-deoxygluconokinase: kdgK (PPSC2_24110).
(5) 2-Dehydro-3-deoxy-6-phospho-D-gluconate <=> Pyruvate + D-Glyceraldehyde 3-phosphate. 2-Dehydro-3-deoxy-6-phospho-D-gluconate <=> D-Glyceraldehyde 3-phosphate + Pyruvate (R05605, EC 4.1.2.14). Catalysed by 2-dehydro-3-deoxyphosphogluconate aldolase / (4S)-4-hydroxy-2-oxoglutarate aldolase: kdgA (PPSC2_24100).

Galacturonate degradation, bacteria, galacturonate => pyruvate + glyceraldehyde-3P (module M00631, complete in this genome)
(1) D-Galacturonate <=> D-Tagaturonate (R01983, EC 5.3.1.12). Catalysed by glucuronate isomerase: uxaC.
(2) D-Tagaturonate => D-Altronate. D-Altronate + NAD+ <=> D-Tagaturonate + NADH + H+ (R02555, EC 1.1.1.58). Catalysed by tagaturonate reductase: uxaB (PPSC2_10745).
(3) D-Altronate => 2-Dehydro-3-deoxy-D-gluconate. D-Altronate <=> 2-Dehydro-3-deoxy-D-gluconate + H2O (R01540, EC 4.2.1.7). Catalysed by altronate hydrolase: uxaA (PPSC2_10750).
(4) 2-Dehydro-3-deoxy-D-gluconate <=> 2-Dehydro-3-deoxy-6-phospho-D-gluconate. Reaction R01541 (kdgK), as in step 4 of module M00061.
(5) 2-Dehydro-3-deoxy-6-phospho-D-gluconate <=> Pyruvate + D-Glyceraldehyde 3-phosphate. Reaction R05605 (kdgA), as in step 5 of module M00061.

Further reactions
UDP-glucose <=> UDP-glucuronate. UDP-glucose + H2O + 2 NAD+ <=> UDP-glucuronate + 2 NADH + 2 H+ (R00286, EC 1.1.1.22). Catalysed by UDPglucose 6-dehydrogenase: ugdH (PPSC2_05860), tuaD (PPSC2_05940).
beta-D-Glucuronoside => D-Glucuronate. H2O + beta-D-Glucuronoside <=> D-Glucuronate + Alcohol (R01478, EC 3.2.1.31). Catalysed by beta-glucuronidase: gusB (PPSC2_12705).
Xylitol <=> D-Xylulose. Xylitol + NAD+ <=> D-Xylulose + NADH + H+ (R01896, EC 1.1.1.14). Catalysed by L-iditol 2-dehydrogenase: gutB (PPSC2_12150).
D-Xylulose <=> D-Xylulose 5-phosphate. ATP + D-Xylulose <=> ADP + D-Xylulose 5-phosphate (R01639, EC 2.7.1.17). Catalysed by xylulokinase: xylB1 (PPSC2_21435).
Pectin => Pectate. Pectin + n H2O <=> n Methanol + Pectate (R02362, EC 3.1.1.11). Catalysed by pectinesterase: PME2 (PPSC2_16055).
D-Glucose 1-phosphate => UDP-glucose. UTP + D-Glucose 1-phosphate <=> Diphosphate + UDP-glucose (R00289, EC 2.7.7.9). Catalysed by UTP--glucose-1-phosphate uridylyltransferase: yngB (PPSC2_01835), gtaB1 (PPSC2_05805), gtaB3 (PPSC2_22710).
L-Xylulose <=> L-Xylulose 1-phosphate. ATP + L-Xylulose <=> ADP + L-Xylulose 1-phosphate (R01902, EC 2.7.1.5). Catalysed by rhamnulokinase: yulC (PPSC2_11290), rhaB (PPSC2_24730).
L-Xylulose 1-phosphate <=> Glycerone phosphate + Glycolaldehyde (R01785, EC 4.1.2.19). Catalysed by rhamnulose-1-phosphate aldolase: rhaD (PPSC2_24740).
L-Xylulose <=> L-Lyxose (R01906, EC 5.3.1.-). Catalysed by L-rhamnose isomerase / sugar isomerase: xylA1 (PPSC2_11285).
D-Xylose => D-Xylonolactone. D-Xylose + NAD+ <=> D-Xylonolactone + NADH + H+ (R01429, EC 1.1.1.121, 1.1.1.175). Catalysed by D-xylose 1-dehydrogenase (NADP+, D-xylono-1,5-lactone-forming): PPSC2_10590.
D-Xylose => D-Xylonolactone. D-Xylose + NADP+ <=> D-Xylonolactone + NADPH + H+ (R01430, EC 1.1.1.179). Catalysed by D-xylose 1-dehydrogenase (NADP+, D-xylono-1,5-lactone-forming): PPSC2_10590.
D-Xylose <=> D-Xylulose (R01432, EC 5.3.1.5). Catalysed by xylose isomerase: xylA3 (PPSC2_21440).
Pectate => 4-(4-Deoxy-alpha-D-gluc-4-enuronosyl)-D-galacturonate. Pectate <=> 4-(4-Deoxy-alpha-D-gluc-4-enuronosyl)-D-galacturonate + Pectate (R02361, EC 4.2.2.2). Catalysed by pectate lyase: pel1 (PPSC2_18545); pectate lyase C: yvpA (PPSC2_04665).
5-Dehydro-4-deoxy-D-glucuronate <=> (4S)-4,6-Dihydroxy-2,5-dioxohexanoate (R04383, EC 5.3.1.17). Catalysed by 4-deoxy-L-threo-5-hexosulose-uronate ketol-isomerase: kduI (PPSC2_24105).
4-Deoxy-L-threo-hex-4-enopyranuronate <=> 5-Dehydro-4-deoxy-D-glucuronate (R13196, EC 4.2.99.25). Catalysed by unsaturated pyranuronate lyase: kdgF (PPSC2_18485).
2-Dehydro-3-deoxy-D-gluconate <=> (4S)-4,6-Dihydroxy-2,5-dioxohexanoate. 2-Dehydro-3-deoxy-D-gluconate + NAD+ <=> (4S)-4,6-Dihydroxy-2,5-dioxohexanoate + NADH + H+ (R01542, EC 1.1.1.127). Catalysed by 2-dehydro-3-deoxy-D-gluconate 5-dehydrogenase: kduD (PPSC2_24095).
D-Ribulose 5-phosphate <=> D-Xylulose 5-phosphate (R01529, EC 5.1.3.1). Catalysed by ribulose-phosphate 3-epimerase: rpe (PPSC2_15405).
L-Arabinose <=> L-Ribulose (R01761, EC 5.3.1.4). Catalysed by L-arabinose isomerase: araA (PPSC2_25175).
L-Ribulose 5-phosphate <=> D-Xylulose 5-phosphate (R05850, EC 5.1.3.4). Catalysed by L-ribulose-5-phosphate 4-epimerase: araD3 (PPSC2_25180).

Modules complete in this genome
Glucuronate degradation, glucuronate => pyruvate + glyceraldehyde-3P (M00061)
Galacturonate degradation, bacteria, galacturonate => pyruvate + glyceraldehyde-3P (M00631)
